Pathway: 2-Oxocarboxylic acid metabolism - Blattabacterium sp. DPU
KEGG pathway blad01210
Organism: Blattabacterium sp. DPU (Prokaryotes > Bacteria > Bacteroidota > Blattabacterium)
The steps and any description are KEGG's general ones. This genome's genes are matched to them by orthology.
Class: Pathway map

[Citrate cycle, first carbon oxidation, oxaloacetate => 2-oxoglutarate (module M00010, complete in this genome)]
1) Oxaloacetate + Acetyl-CoA => Citrate. Citrate + CoA <=> Acetyl-CoA + H2O + Oxaloacetate (R00351, EC 2.3.3.1). Catalysed by citrate synthase: G9C01_02975.
2) Citrate => Isocitrate. Citrate <=> cis-Aconitate + H2O (R01325, EC 4.2.1.3). Catalysed by aconitate hydratase A / 2-methylisocitrate dehydratase: G9C01_00400. Then: Isocitrate <=> cis-Aconitate + H2O (R01900, EC 4.2.1.3). Catalysed by aconitate hydratase A / 2-methylisocitrate dehydratase: G9C01_00400. Alternatively: Citrate <=> Isocitrate (R01324, EC 4.2.1.3). Catalysed by aconitate hydratase A / 2-methylisocitrate dehydratase: G9C01_00400.
3) Isocitrate => 2-Oxoglutarate. Isocitrate + NADP+ <=> Oxalosuccinate + NADPH + H+ (R01899, EC 1.1.1.42). Catalysed by isocitrate dehydrogenase: G9C01_01665. Then: Oxalosuccinate <=> 2-Oxoglutarate + CO2 (R00268, EC 1.1.1.42). Catalysed by isocitrate dehydrogenase: G9C01_01665. Alternatively: Isocitrate + NADP+ <=> 2-Oxoglutarate + CO2 + NADPH + H+ (R00267, EC 1.1.1.42). Catalysed by isocitrate dehydrogenase: G9C01_01665.

[Leucine biosynthesis, 2-oxoisovalerate => 2-oxoisocaproate (module M00432, complete in this genome)]
1) 3-Methyl-2-oxobutanoic acid + Acetyl-CoA => alpha-Isopropylmalate. alpha-Isopropylmalate + CoA <=> Acetyl-CoA + 3-Methyl-2-oxobutanoic acid + H2O (R01213, EC 2.3.3.13). Catalysed by 2-isopropylmalate synthase: G9C01_00640.
2) alpha-Isopropylmalate => (2R,3S)-3-Isopropylmalate. alpha-Isopropylmalate <=> 2-Isopropylmaleate + H2O (R03968, EC 4.2.1.33). Catalysed by 3-isopropylmalate/(R)-2-methylmalate dehydratase large subunit: leuC (G9C01_00645); 3-isopropylmalate/(R)-2-methylmalate dehydratase small subunit: leuD (G9C01_00650). Then: (2R,3S)-3-Isopropylmalate <=> 2-Isopropylmaleate + H2O (R04001, EC 4.2.1.33). Catalysed by 3-isopropylmalate/(R)-2-methylmalate dehydratase large subunit: leuC; 3-isopropylmalate/(R)-2-methylmalate dehydratase small subunit: leuD.
3) (2R,3S)-3-Isopropylmalate => 4-Methyl-2-oxopentanoate. (2R,3S)-3-Isopropylmalate + NAD+ <=> (2S)-2-Isopropyl-3-oxosuccinate + NADH + H+ (R04426, EC 1.1.1.85). Catalysed by 3-isopropylmalate dehydrogenase: leuB (G9C01_00655). Then: 4-Methyl-2-oxopentanoate + CO2 <=> (2S)-2-Isopropyl-3-oxosuccinate (R01652). Non-enzymatic.

[Valine/isoleucine biosynthesis, pyruvate => valine / 2-oxobutanoate => isoleucine (module M00019, partly present)]
1) Pyruvate => (S)-2-Acetolactate. (S)-2-Acetolactate + CO2 <=> 2 Pyruvate (R00226, EC 2.2.1.6). Catalysed by acetolactate synthase I/II/III large subunit: ilvB (G9C01_03055).
2) (S)-2-Acetolactate <=> 3-Hydroxy-3-methyl-2-oxobutanoic acid (R05071, EC 1.1.1.86). Catalysed by ketol-acid reductoisomerase: ilvC (G9C01_03045).
3) 3-Hydroxy-3-methyl-2-oxobutanoic acid => (R)-2,3-Dihydroxy-3-methylbutanoate. (R)-2,3-Dihydroxy-3-methylbutanoate + NADP+ <=> 3-Hydroxy-3-methyl-2-oxobutanoic acid + NADPH + H+ (R04440, EC 1.1.1.86). Catalysed by ketol-acid reductoisomerase: ilvC.
  Alternative to steps 2-3: (S)-2-Acetolactate => (R)-2,3-Dihydroxy-3-methylbutanoate. (R)-2,3-Dihydroxy-3-methylbutanoate + NADP+ <=> (S)-2-Acetolactate + NADPH + H+ (R04439, EC 1.1.1.86). Catalysed by ketol-acid reductoisomerase: ilvC.
4) (R)-2,3-Dihydroxy-3-methylbutanoate => 3-Methyl-2-oxobutanoic acid. (R)-2,3-Dihydroxy-3-methylbutanoate <=> 3-Methyl-2-oxobutanoic acid + H2O (R04441, EC 4.2.1.9). Catalysed by dihydroxy-acid dehydratase: ilvD (G9C01_03060).
5) 3-Methyl-2-oxobutanoic acid <=> L-Valine. L-Valine + 2-Oxoglutarate <=> 3-Methyl-2-oxobutanoic acid + L-Glutamate (R01214, EC 2.6.1.42). Catalysed by branched-chain amino acid aminotransferase: G9C01_02545.
6) New starting compound: 2-Oxobutanoate => (S)-2-Aceto-2-hydroxybutanoate. Pyruvate + 2-Oxobutanoate <=> (S)-2-Aceto-2-hydroxybutanoate + CO2 (R08648, EC 2.2.1.6). Catalysed by acetolactate synthase I/II/III large subunit: ilvB.
7) (S)-2-Aceto-2-hydroxybutanoate <=> (R)-3-Hydroxy-3-methyl-2-oxopentanoate (R05069, EC 1.1.1.86). Catalysed by ketol-acid reductoisomerase: ilvC.
8) (R)-3-Hydroxy-3-methyl-2-oxopentanoate => (R)-2,3-Dihydroxy-3-methylpentanoate. (R)-2,3-Dihydroxy-3-methylpentanoate + NADP+ <=> (R)-3-Hydroxy-3-methyl-2-oxopentanoate + NADPH + H+ (R05068, EC 1.1.1.86). Catalysed by ketol-acid reductoisomerase: ilvC.
9) (R)-2,3-Dihydroxy-3-methylpentanoate => (S)-3-Methyl-2-oxopentanoic acid. (R)-2,3-Dihydroxy-3-methylpentanoate <=> (S)-3-Methyl-2-oxopentanoic acid + H2O (R05070, EC 4.2.1.9). Catalysed by dihydroxy-acid dehydratase: ilvD.
10) (S)-3-Methyl-2-oxopentanoic acid <=> L-Isoleucine. L-Isoleucine + 2-Oxoglutarate <=> (S)-3-Methyl-2-oxopentanoic acid + L-Glutamate (R02199, EC 2.6.1.42). Catalysed by branched-chain amino acid aminotransferase: G9C01_02545.

[Ornithine biosynthesis, glutamate => ornithine (module M00028, partly present)]
1) L-Glutamate => N-Acetyl-L-glutamate. Reaction R00259. No gene is listed for this step.
2) N-Acetyl-L-glutamate => N-Acetyl-L-glutamate 5-phosphate. ATP + N-Acetyl-L-glutamate <=> ADP + N-Acetyl-L-glutamate 5-phosphate (R02649, EC 2.7.2.8). Catalysed by acetylglutamate kinase: argB (G9C01_01865).
3) N-Acetyl-L-glutamate 5-phosphate => N-Acetyl-L-glutamate 5-semialdehyde. N-Acetyl-L-glutamate 5-semialdehyde + Orthophosphate + NADP+ <=> N-Acetyl-L-glutamate 5-phosphate + NADPH + H+ (R03443, EC 1.2.1.38). Catalysed by N-acetyl-gamma-glutamyl-phosphate reductase: G9C01_01840.
4) N-Acetyl-L-glutamate 5-semialdehyde => N-Acetylornithine. N-Acetylornithine + 2-Oxoglutarate <=> N-Acetyl-L-glutamate 5-semialdehyde + L-Glutamate (R02283, EC 2.6.1.11). Catalysed by acetylornithine/N-succinyldiaminopimelate aminotransferase: G9C01_00295, G9C01_01845.
5) N-Acetylornithine => L-Ornithine. N-Acetylornithine + H2O <=> Acetate + L-Ornithine (R00669, EC 3.5.1.16). Catalysed by acetylornithine deacetylase: G9C01_01870.

[Isoleucine biosynthesis, pyruvate => 2-oxobutanoate (module M00535, partly present)]
1) Pyruvate => (R)-2-Methylmalate. Reaction R07399. No gene is listed for this step.
2) (R)-2-Methylmalate => 2-Methylmaleate. (R)-2-Methylmalate <=> 2-Methylmaleate + H2O (R03896, EC 4.2.1.35). Catalysed by 3-isopropylmalate/(R)-2-methylmalate dehydratase large subunit: leuC; 3-isopropylmalate/(R)-2-methylmalate dehydratase small subunit: leuD.
3) 2-Methylmaleate => D-erythro-3-Methylmalate. 2-Methylmaleate + H2O <=> D-erythro-3-Methylmalate (R03898, EC 4.2.1.35). Catalysed by 3-isopropylmalate/(R)-2-methylmalate dehydratase large subunit: leuC; 3-isopropylmalate/(R)-2-methylmalate dehydratase small subunit: leuD.
4) D-erythro-3-Methylmalate => 2-Oxobutanoate. 2-Oxobutanoate + CO2 + NADH + H+ <=> D-erythro-3-Methylmalate + NAD+ (R00994, EC 1.1.1.85). Catalysed by 3-isopropylmalate dehydrogenase: leuB.

[Further reactions]
  4-Phospho-L-aspartate => L-Aspartate 4-semialdehyde. L-Aspartate 4-semialdehyde + Orthophosphate + NADP+ <=> 4-Phospho-L-aspartate + NADPH + H+ (R02291, EC 1.2.1.11). Catalysed by aspartate-semialdehyde dehydrogenase: G9C01_01765.
  Links 2-Oxoglutarate + L-Phenylalanine and L-Glutamate + Phenylpyruvate. L-Phenylalanine + 2-Oxoglutarate <=> Phenylpyruvate + L-Glutamate (R00694, EC 2.6.1.1). Catalysed by aspartate aminotransferase: G9C01_02045.
  Links 2-Oxoglutarate + L-Tyrosine and L-Glutamate + 3-(4-Hydroxyphenyl)pyruvate. L-Tyrosine + 2-Oxoglutarate <=> 3-(4-Hydroxyphenyl)pyruvate + L-Glutamate (R00734, EC 2.6.1.1). Catalysed by aspartate aminotransferase: G9C01_02045.
  2-Oxoglutarate => Succinyl-CoA. 2-Oxoglutarate + CoA + NAD+ <=> Succinyl-CoA + CO2 + NADH + H+ (R08549, EC 1.2.1.105). Catalysed by 2-oxoglutarate dehydrogenase E1 component: G9C01_00165; dihydrolipoyl dehydrogenase: lpdA (G9C01_01040), lpdA (G9C01_01375); 2-oxoglutarate dehydrogenase E2 component (dihydrolipoamide succinyltransferase): odhB (G9C01_00160), G9C01_00360.
  2-Oxoadipate => Glutaryl-CoA. 2-Oxoadipate + CoA + NAD+ <=> Glutaryl-CoA + CO2 + NADH + H+ (R01933, EC 1.2.1.-). Catalysed by dihydrolipoyl dehydrogenase: lpdA; 2-oxoglutarate dehydrogenase E2 component (dihydrolipoamide succinyltransferase): odhB, G9C01_00360.
  Pyruvate => Acetyl-CoA. Pyruvate + CoA + NAD+ <=> Acetyl-CoA + CO2 + NADH + H+ (R00209, EC 1.2.1.104). Catalysed by pyruvate dehydrogenase E1 component subunit alpha: pdhA (G9C01_00800); pyruvate dehydrogenase E1 component subunit beta: G9C01_02500; dihydrolipoyl dehydrogenase: lpdA; pyruvate dehydrogenase E2 component (dihydrolipoyllysine-residue acetyltransferase): G9C01_00795.
  3-Methyl-2-oxobutanoic acid => 2-Methylpropanoyl-CoA. 3-Methyl-2-oxobutanoic acid + CoA + NAD+ <=> 2-Methylpropanoyl-CoA + CO2 + NADH + H+ (R01210, EC 1.2.1.25). Catalysed by dihydrolipoyl dehydrogenase: lpdA.
  2-Oxobutanoate <=> (S)-2-Aminobutanoate. (S)-2-Aminobutanoate + 2-Oxoglutarate <=> 2-Oxobutanoate + L-Glutamate (R10991, EC 2.6.1.42). Catalysed by branched-chain amino acid aminotransferase: G9C01_02545.
  (S)-3-Methyl-2-oxopentanoic acid => (S)-2-Methylbutanoyl-CoA. (S)-3-Methyl-2-oxopentanoic acid + CoA + NAD+ <=> (S)-2-Methylbutanoyl-CoA + CO2 + NADH + H+ (R03171, EC 1.2.1.25). Catalysed by dihydrolipoyl dehydrogenase: lpdA.
  Oxaloacetate <=> L-Aspartate. L-Aspartate + 2-Oxoglutarate <=> Oxaloacetate + L-Glutamate (R00355, EC 2.6.1.1). Catalysed by aspartate aminotransferase: G9C01_02045.
  alpha-Isopropylmalate => (2R,3S)-3-Isopropylmalate. (2R,3S)-3-Isopropylmalate <=> alpha-Isopropylmalate (R10170, EC 4.2.1.33). Catalysed by 3-isopropylmalate/(R)-2-methylmalate dehydratase large subunit: leuC; 3-isopropylmalate/(R)-2-methylmalate dehydratase small subunit: leuD.
  (2R,3S)-3-Isopropylmalate => 4-Methyl-2-oxopentanoate. (2R,3S)-3-Isopropylmalate + NAD+ <=> 4-Methyl-2-oxopentanoate + CO2 + NADH + H+ (R10052, EC 1.1.1.85). Catalysed by 3-isopropylmalate dehydrogenase: leuB.
  4-Methyl-2-oxopentanoate <=> L-Leucine. L-Leucine + 2-Oxoglutarate <=> 4-Methyl-2-oxopentanoate + L-Glutamate (R01090, EC 2.6.1.42). Catalysed by branched-chain amino acid aminotransferase: G9C01_02545.
  4-Methyl-2-oxopentanoate => 3-Methylbutanoyl-CoA. 4-Methyl-2-oxopentanoate + CoA + NAD+ <=> 3-Methylbutanoyl-CoA + CO2 + NADH + H+ (R01651, EC 1.2.1.25). Catalysed by dihydrolipoyl dehydrogenase: lpdA.
  2-(2'-Methylthio)ethylmalic acid <=> 3-(2'-Methylthio)ethylmalic acid (R08620, EC 4.2.1.170). Catalysed by 3-isopropylmalate/(R)-2-methylmalate dehydratase large subunit: leuC.
  Links 2-Oxo-5-methylthiopentanoic acid and Homomethionine. 2-Oxo-5-methylthiopentanoic acid + L-Amino acid <=> Homomethionine + 2-Oxo acid (R08622, EC 2.6.1.-). Catalysed by branched-chain amino acid aminotransferase: G9C01_02545.
  2-(3'-Methylthio)propylmalic acid <=> 3-(3'-Methylthio)propylmalic acid (R08624, EC 4.2.1.170). Catalysed by 3-isopropylmalate/(R)-2-methylmalate dehydratase large subunit: leuC.
  Links 2-Oxo-6-methylthiohexanoic acid and Dihomomethionine. 2-Oxo-6-methylthiohexanoic acid + L-Amino acid <=> Dihomomethionine + 2-Oxo acid (R08626, EC 2.6.1.-). Catalysed by branched-chain amino acid aminotransferase: G9C01_02545.
  2-(4'-Methylthio)butylmalic acid <=> 3-(4'-Methylthio)butylmalic acid (R08628, EC 4.2.1.170). Catalysed by 3-isopropylmalate/(R)-2-methylmalate dehydratase large subunit: leuC.
  2-(5'-Methylthio)pentylmalic acid <=> 3-(5'-Methylthio)pentylmalic acid (R08634, EC 4.2.1.170). Catalysed by 3-isopropylmalate/(R)-2-methylmalate dehydratase large subunit: leuC.
  2-(6'-Methylthio)hexylmalic acid <=> 3-(6'-Methylthio)hexylmalic acid (R08641, EC 4.2.1.170). Catalysed by 3-isopropylmalate/(R)-2-methylmalate dehydratase large subunit: leuC.
  2-(7'-Methylthio)heptylmalic acid <=> 3-(7'-Methylthio)heptylmalic acid (R08645, EC 4.2.1.170). Catalysed by 3-isopropylmalate/(R)-2-methylmalate dehydratase large subunit: leuC.

[Modules complete in this genome]
  Citrate cycle, first carbon oxidation, oxaloacetate => 2-oxoglutarate (M00010)
  Citrate cycle, second carbon oxidation, 2-oxoglutarate => oxaloacetate (M00011)
  Leucine biosynthesis, 2-oxoisovalerate => 2-oxoisocaproate (M00432)
  Pyruvate oxidation, pyruvate => acetyl-CoA (M00307)
